Metabolic pathways - Campylobacter lari NCTC 11845 (part 4 of 4)
KEGG pathway cln01100
Organism: Campylobacter lari NCTC 11845 (Prokaryotes > Bacteria > Campylobacterota > Campylobacter)
The steps and any description are KEGG's general ones. This genome's genes are matched to them by orthology.

## Further reactions
  D-Phenylalanine <=> Phenylpyruvate. D-Phenylalanine + 2-Oxoglutarate <=> Phenylpyruvate + D-Glutamate (R01582, EC 2.6.1.21). Catalysed by D-alanine transaminase: UPTC3659_1392.
  GTP <=> Guanosine 3'-diphosphate 5'-triphosphate. ATP + GTP <=> AMP + Guanosine 3'-diphosphate 5'-triphosphate (R00429, EC 2.7.6.5). Catalysed by GTP diphosphokinase / guanosine-3',5'-bis(diphosphate) 3'-diphosphatase: spoT (UPTC3659_0711).
  Guanosine 3'-diphosphate 5'-triphosphate <=> Guanosine 3',5'-bis(diphosphate). Guanosine 3'-diphosphate 5'-triphosphate + H2O <=> Guanosine 3',5'-bis(diphosphate) + Orthophosphate (R03409, EC 3.6.1.11, 3.6.1.40). Catalysed by exopolyphosphatase / guanosine-5'-triphosphate,3'-diphosphate pyrophosphatase: gppA (UPTC3659_0193), UPTC3659_1143.
  Guanosine 3',5'-bis(diphosphate) <=> GDP. Guanosine 3',5'-bis(diphosphate) + H2O <=> GDP + Diphosphate (R00336, EC 3.1.7.2). Catalysed by GTP diphosphokinase / guanosine-3',5'-bis(diphosphate) 3'-diphosphatase: spoT.
  GDP <=> GTP. GTP + Pyruvate <=> GDP + Phosphoenolpyruvate (R00430, EC 2.7.1.40). Catalysed by pyruvate kinase: pykF.
  3',5'-Cyclic GMP <=> GMP. 3',5'-Cyclic GMP + H2O <=> GMP (R01234, EC 3.1.4.17). Catalysed by 3',5'-cyclic-nucleotide phosphodiesterase: UPTC3659_1153.
  Guanine <=> GMP. GMP + Diphosphate <=> Guanine + 5-Phospho-alpha-D-ribose 1-diphosphate (R01229, EC 2.4.2.22). Catalysed by xanthine phosphoribosyltransferase: UPTC3659_0449.
  Xanthine <=> Xanthosine 5'-phosphate. Xanthosine 5'-phosphate + Diphosphate <=> Xanthine + 5-Phospho-alpha-D-ribose 1-diphosphate (R02142, EC 2.4.2.22). Catalysed by xanthine phosphoribosyltransferase: UPTC3659_0449.
  Xanthosine 5'-phosphate <=> Xanthosine. Xanthosine 5'-phosphate + H2O <=> Xanthosine + Orthophosphate (R02719, EC 3.1.3.5). Catalysed by 5'/3'-nucleotidase: surE.
  dGTP <=> dGMP. dGTP + H2O <=> dGMP + Diphosphate (R01855, EC 3.6.1.-). Catalysed by XTP/dITP diphosphohydrolase: UPTC3659_1500.
  Deoxyguanosine <=> dGMP. dGMP + H2O <=> Deoxyguanosine + Orthophosphate (R01968, EC 3.1.3.5). Catalysed by 5'/3'-nucleotidase: surE.
  GTP <=> dGTP. GTP + Formate <=> dGTP + CO2 + H2O (R11633, EC 1.1.98.6). Catalysed by ribonucleoside-triphosphate reductase (formate): nrdD (UPTC3659_0066).
  Tetrahydrofolate <=> 10-Formyltetrahydrofolate. 10-Formyltetrahydrofolate + H2O <=> Formate + Tetrahydrofolate (R00944, EC 3.5.1.10). Catalysed by formyltetrahydrofolate deformylase: purU (UPTC3659_1219).
  Folinic acid <=> 5,10-Methenyltetrahydrofolate. ATP + Folinic acid + H+ <=> ADP + Orthophosphate + 5,10-Methenyltetrahydrofolate (R02301, EC 6.3.3.2). Catalysed by 5-formyltetrahydrofolate cyclo-ligase: UPTC3659_1442.
  Tetrahydrofolate <=> 10-Formyltetrahydrofolate. L-Methionyl-tRNA + 10-Formyltetrahydrofolate <=> Tetrahydrofolate + N-Formylmethionyl-tRNA (R03940, EC 2.1.2.9). Catalysed by methionyl-tRNA formyltransferase: fmt (UPTC3659_0203).
  Tetrahydrofolate <=> 5,10-Methenyltetrahydrofolate. 5'-Phosphoribosylglycinamide + 5,10-Methenyltetrahydrofolate + H2O <=> 5'-Phosphoribosyl-N-formylglycinamide + Tetrahydrofolate (R04326, EC 2.1.2.2). Catalysed by phosphoribosylglycinamide formyltransferase 1: purN.
  Adenylyl sulfate <=> P1,P4-Bis(5'-adenosyl)tetraphosphate. Adenylyl sulfate + ATP <=> Sulfate + P1,P4-Bis(5'-adenosyl)tetraphosphate (R01618, EC 2.7.7.53). Catalysed by ATP adenylyltransferase: UPTC3659_1138.
  Adenosine <=> Adenine. Adenosine + Orthophosphate <=> Adenine + alpha-D-Ribose 1-phosphate (R01561, EC 2.4.2.1). Catalysed by purine-nucleoside/S-methyl-5'-thioadenosine phosphorylase / adenosine deaminase: UPTC3659_1316.
  AMP <=> Adenine. AMP + Diphosphate <=> Adenine + 5-Phospho-alpha-D-ribose 1-diphosphate (R00190, EC 2.4.2.7). Catalysed by adenine phosphoribosyltransferase: apt (UPTC3659_0784).
  P1,P4-Bis(5'-adenosyl)tetraphosphate <=> ADP. ADP + ATP <=> Orthophosphate + P1,P4-Bis(5'-adenosyl)tetraphosphate (R00126, EC 2.7.7.53). Catalysed by ATP adenylyltransferase: UPTC3659_1138.
  3',5'-Cyclic AMP <=> AMP. 3',5'-Cyclic AMP + H2O <=> AMP (R00191, EC 3.1.4.17). Catalysed by 3',5'-cyclic-nucleotide phosphodiesterase: UPTC3659_1153.
  dATP <=> dADP. dATP + Pyruvate <=> dADP + Phosphoenolpyruvate (R01138, EC 2.7.1.40). Catalysed by pyruvate kinase: pykF.
  dADP <=> dAMP. ATP + dAMP <=> ADP + dADP (R01547, EC 2.7.4.3). Catalysed by adenylate kinase: adk.
  dAMP <=> Deoxyadenosine. dAMP + H2O <=> Deoxyadenosine + Orthophosphate (R02088, EC 3.1.3.5). Catalysed by 5'/3'-nucleotidase: surE.
  ATP <=> dATP. ATP + Formate <=> dATP + CO2 + H2O (R11634, EC 1.1.98.6). Catalysed by ribonucleoside-triphosphate reductase (formate): nrdD.
  1-(5'-Phosphoribosyl)-5-amino-4-imidazolecarboxamide <=> 5-Amino-4-imidazolecarboxyamide. 1-(5'-Phosphoribosyl)-5-amino-4-imidazolecarboxamide + Diphosphate <=> 5-Amino-4-imidazolecarboxyamide + 5-Phospho-alpha-D-ribose 1-diphosphate (R04378, EC 2.4.2.7). Catalysed by adenine phosphoribosyltransferase: apt.
  Dimethylallyl diphosphate <=> tRNA containing 6-isopentenyladenosine. Dimethylallyl diphosphate + tRNA adenine <=> Diphosphate + tRNA containing 6-isopentenyladenosine (R01122, EC 2.5.1.75). Catalysed by tRNA dimethylallyltransferase: miaA (UPTC3659_1643).
  D-Fructose 1-phosphate <=> Glycerone phosphate. D-Fructose 1-phosphate <=> Glycerone phosphate + D-Glyceraldehyde (R02568, EC 4.1.2.13). Catalysed by fructose-bisphosphate aldolase, class II: fbaA.
  CTP <=> CMP. CTP + H2O <=> CMP + Diphosphate (R00515, EC 3.6.1.-). Catalysed by nucleoside triphosphate pyrophosphatase: maf (UPTC3659_1286).
  CMP <=> Cytidine. CMP + H2O <=> Cytidine + Orthophosphate (R00511, EC 3.1.3.5). Catalysed by 5'/3'-nucleotidase: surE.
  dCTP <=> dUTP. dCTP + H2O <=> dUTP + Ammonia (R02325, EC 3.5.4.13). Catalysed by dCTP deaminase: dcd (UPTC3659_1520).
  dUDP <=> dUMP. ATP + dUMP <=> ADP + dUDP (R02098, EC 2.7.4.9). Catalysed by dTMP kinase: tmk.
  dUTP <=> UTP. UTP + Formate <=> dUTP + CO2 + H2O (R11635, EC 1.1.98.6). Catalysed by ribonucleoside-triphosphate reductase (formate): nrdD.
  CTP <=> dCTP. CTP + Formate <=> dCTP + CO2 + H2O (R11636, EC 1.1.98.6). Catalysed by ribonucleoside-triphosphate reductase (formate): nrdD.
  D-Lysine <=> 6-Amino-2-oxohexanoate. D-Lysine + 2-Oxo acid <=> 6-Amino-2-oxohexanoate + D-Amino acid (R02851, EC 2.6.1.21). Catalysed by D-alanine transaminase: UPTC3659_1392.
  L-Serine <=> Dehydroalanine. L-Serine <=> Dehydroalanine + H2O (R00590, EC 4.3.1.17). Catalysed by L-serine dehydratase: sdaA.
  L-Serine <=> 5,10-Methylenetetrahydromethanopterin. L-Serine + 5,6,7,8-Tetrahydromethanopterin <=> 5,10-Methylenetetrahydromethanopterin + Glycine + H2O (R09099, EC 2.1.2.1). Catalysed by glycine hydroxymethyltransferase: glyA.
  Uroporphyrinogen I <=> Coproporphyrinogen I. Uroporphyrinogen I <=> Coproporphyrinogen I + 4 CO2 (R04972, EC 4.1.1.37). Catalysed by uroporphyrinogen decarboxylase: hemE.
  Hydroxyproline <=> L-1-Pyrroline-3-hydroxy-5-carboxylate. Hydroxyproline + NAD+ <=> L-1-Pyrroline-3-hydroxy-5-carboxylate + NADH + H+ (R03291, EC 1.5.1.2). Catalysed by pyrroline-5-carboxylate reductase: proC.
  Hydroxyproline <=> L-1-Pyrroline-3-hydroxy-5-carboxylate. Hydroxyproline + NADP+ <=> L-1-Pyrroline-3-hydroxy-5-carboxylate + NADPH + H+ (R03293, EC 1.5.1.2). Catalysed by pyrroline-5-carboxylate reductase: proC.
  alpha-D-Ribose 1-phosphate <=> D-Ribose 5-phosphate (R01057, EC 5.4.2.2). Catalysed by phosphomannomutase / phosphoglucomutase: UPTC3659_0276.
  UMP <=> UTP. UTP + H2O <=> UMP + Diphosphate (R00662, EC 3.6.1.-). Catalysed by nucleoside triphosphate pyrophosphatase: maf.
  UMP <=> Uridine. UMP + H2O <=> Uridine + Orthophosphate (R00963, EC 3.1.3.5). Catalysed by 5'/3'-nucleotidase: surE.
  Thiamin diphosphate <=> Thiamin triphosphate. Thiamin diphosphate + ADP <=> Thiamin triphosphate + AMP (R11319, EC 2.7.4.3). Catalysed by adenylate kinase: adk.
  2-Polyprenyl-6-methoxy-1,4-benzoquinone <=> 2-Polyprenyl-3-methyl-6-methoxy-1,4-benzoquinone. 2-Polyprenyl-6-methoxy-1,4-benzoquinone + S-Adenosyl-L-methionine <=> 2-Polyprenyl-3-methyl-6-methoxy-1,4-benzoquinone + S-Adenosyl-L-homocysteine (R08774). Catalysed by demethylmenaquinone methyltransferase / 2-methoxy-6-polyprenyl-1,4-benzoquinol methylase: ubiE.
  meso-2,6-Diaminoheptanedioate <=> UDP-N-acetylmuramoyl-L-alanyl-gamma-D-glutamyl-meso-2,6-diaminopimelate. ATP + UDP-N-acetylmuramoyl-L-alanyl-D-glutamate + meso-2,6-Diaminoheptanedioate <=> ADP + Orthophosphate + UDP-N-acetylmuramoyl-L-alanyl-gamma-D-glutamyl-meso-2,6-diaminopimelate (R02788, EC 6.3.2.13). Catalysed by UDP-N-acetylmuramoyl-L-alanyl-D-glutamate--2,6-diaminopimelate ligase: murE (UPTC3659_0128).
  UDP-N-acetylmuramoyl-L-alanyl-gamma-D-glutamyl-meso-2,6-diaminopimelate <=> UDP-N-acetylmuramoyl-L-alanyl-D-glutamyl-6-carboxy-L-lysyl-D-alanyl-D-alanine. ATP + UDP-N-acetylmuramoyl-L-alanyl-gamma-D-glutamyl-meso-2,6-diaminopimelate + D-Alanyl-D-alanine <=> ADP + Orthophosphate + UDP-N-acetylmuramoyl-L-alanyl-D-glutamyl-6-carboxy-L-lysyl-D-alanyl-D-alanine (R04617, EC 6.3.2.10). Catalysed by UDP-N-acetylmuramoyl-tripeptide--D-alanyl-D-alanine ligase: murF (UPTC3659_0733).
  UDP-N-acetylmuramoyl-L-alanyl-D-glutamyl-6-carboxy-L-lysyl-D-alanyl-D-alanine <=> Undecaprenyl-diphospho-N-acetylmuramoyl-L-alanyl-D-glutamyl-meso-2,6-diaminopimeloyl-D-alanyl-D-alanine. UDP-N-acetylmuramoyl-L-alanyl-D-glutamyl-6-carboxy-L-lysyl-D-alanyl-D-alanine + di-trans,poly-cis-Undecaprenyl phosphate <=> UMP + Undecaprenyl-diphospho-N-acetylmuramoyl-L-alanyl-D-glutamyl-meso-2,6-diaminopimeloyl-D-alanyl-D-alanine (R05630, EC 2.7.8.13). Catalysed by phospho-N-acetylmuramoyl-pentapeptide-transferase: mraY (UPTC3659_0287).
  Undecaprenyl-diphospho-N-acetylmuramoyl-L-alanyl-D-glutamyl-meso-2,6-diaminopimeloyl-D-alanyl-D-alanine <=> Undecaprenyl-diphospho-N-acetylmuramoyl-(N-acetylglucosamine)-L-alanyl-D-glutamyl-meso-2,6-diaminopimeloyl-D-alanyl-D-alanine. Undecaprenyl-diphospho-N-acetylmuramoyl-L-alanyl-D-glutamyl-meso-2,6-diaminopimeloyl-D-alanyl-D-alanine + UDP-N-acetyl-alpha-D-glucosamine <=> Undecaprenyl-diphospho-N-acetylmuramoyl-(N-acetylglucosamine)-L-alanyl-D-glutamyl-meso-2,6-diaminopimeloyl-D-alanyl-D-alanine + UDP (R05032, EC 2.4.1.227). Catalysed by UDP-N-acetylglucosamine--N-acetylmuramyl-(pentapeptide) pyrophosphoryl-undecaprenol N-acetylglucosamine transferase: murG (UPTC3659_0865).
  3-Indoleacetonitrile <=> Indole-3-acetate. 3-Indoleacetonitrile + 2 H2O <=> Indole-3-acetate + Ammonia (R03093, EC 3.5.5.1). Catalysed by nitrilase: UPTC3659_1374.
  3-Hydroxyanthranilate <=> Cinnavalininate. 2 3-Hydroxyanthranilate + 4 Oxygen <=> Cinnavalininate + 2 Superoxide + 2 Hydrogen peroxide + 2 H+ (R02670, EC 1.11.1.6). Catalysed by catalase: katA (UPTC3659_0293).
  Nicotinate D-ribonucleotide <=> Nicotinate. Nicotinate D-ribonucleotide + Diphosphate + ADP + Orthophosphate <=> Nicotinate + 5-Phospho-alpha-D-ribose 1-diphosphate + ATP + H2O + H+ (R01724, EC 6.3.4.21). Catalysed by nicotinate phosphoribosyltransferase: pncBI (UPTC3659_1401).
  Nicotinate <=> Nicotinamide. Nicotinamide + H2O <=> Nicotinate + Ammonia (R01268, EC 3.5.1.19). Catalysed by nicotinamidase/pyrazinamidase: pncA (UPTC3659_0224).
  Nicotinate D-ribonucleotide <=> Nicotinate D-ribonucleoside. Nicotinate D-ribonucleotide + H2O <=> Nicotinate D-ribonucleoside + Orthophosphate (R03346, EC 3.1.3.5). Catalysed by 5'/3'-nucleotidase: surE.
  NAD+ <=> NADP+. ATP + NAD+ <=> ADP + NADP+ (R00104, EC 2.7.1.23). Catalysed by NAD+ kinase: ppnK (UPTC3659_0746).
  NAD+ <=> Nicotinamide. NAD+ + Histone N6-acetyl-L-lysine + H2O <=> Nicotinamide + Histone-L-lysine + O-Acetyl-ADP-ribose + H+ (R10633, EC 2.3.1.286). Catalysed by NAD-dependent protein deacetylase/lipoamidase: npdA (UPTC3659_1369).
  NAD+ <=> Nicotinamide. NAD+ + Protein N6-acetyl-L-lysine + H2O <=> Nicotinamide + Protein lysine + O-Acetyl-ADP-ribose + H+ (R10634, EC 2.3.1.286). Catalysed by NAD-dependent protein deacetylase/lipoamidase: npdA.
  dGDP <=> dGTP. dGTP + Pyruvate <=> dGDP + Phosphoenolpyruvate (R01858, EC 2.7.1.40). Catalysed by pyruvate kinase: pykF.
  dGDP <=> dGMP. ATP + dGMP <=> ADP + dGDP (R02090, EC 2.7.4.8). Catalysed by guanylate kinase: gmk.
  L-Alanine <=> D-Alanine (R00401, EC 5.1.1.1). Catalysed by alanine racemase: alr (UPTC3659_1350).
  Formate <=> CO2. Formate + NAD+ <=> H+ + CO2 + NADH (R00519, EC 1.17.1.9). Catalysed by formate dehydrogenase major subunit: fdhF (UPTC3659_0374); formate dehydrogenase iron-sulfur subunit: fdhG (UPTC3659_0375); formate dehydrogenase subunit gamma: fdhC (UPTC3659_0371).
  D-Arginine <=> 5-Guanidino-2-oxopentanoate. D-Arginine + 2-Oxo acid <=> 5-Guanidino-2-oxopentanoate + D-Amino acid (R02924, EC 2.6.1.21). Catalysed by D-alanine transaminase: UPTC3659_1392.
  Indole <=> L-Tryptophan. L-Serine + Indole <=> L-Tryptophan + H2O (R00674, EC 4.2.1.20). Catalysed by tryptophan synthase beta chain: trpB.
  O-Phospho-L-serine <=> L-Cysteine. O-Phospho-L-serine + Hydrogen sulfide <=> L-Cysteine + Orthophosphate (R07274, EC 2.5.1.47). Catalysed by cysteine synthase: cysK.
  Thiamine <=> 5-(2-Hydroxyethyl)-4-methylthiazole + 4-Amino-5-hydroxymethyl-2-methylpyrimidine. Thiamine + H2O <=> 4-Amino-5-hydroxymethyl-2-methylpyrimidine + 5-(2-Hydroxyethyl)-4-methylthiazole + H+ (R02133, EC 3.5.99.2). Catalysed by thiaminase (transcriptional activator TenA): UPTC3659_0305.
  4-Amino-5-aminomethyl-2-methylpyrimidine <=> 4-Amino-5-hydroxymethyl-2-methylpyrimidine. 4-Amino-5-aminomethyl-2-methylpyrimidine + H2O <=> 4-Amino-5-hydroxymethyl-2-methylpyrimidine + Ammonia (R09993, EC 3.5.99.2). Catalysed by thiaminase (transcriptional activator TenA): UPTC3659_0305.
  dTTP <=> dTMP. dTTP + H2O <=> dTMP + Diphosphate (R11323, EC 3.6.1.-). Catalysed by nucleoside triphosphate pyrophosphatase: maf.
  Thymidine <=> dTMP. dTMP + H2O <=> Thymidine + Orthophosphate (R01569, EC 3.1.3.5). Catalysed by 5'/3'-nucleotidase: surE.
  7,8-Diaminononanoate <=> 8-Amino-7-(carboxyamino)nonanoate. 7,8-Diaminononanoate + CO2 <=> 8-Amino-7-(carboxyamino)nonanoate (R12933, EC 6.3.3.3). Catalysed by dethiobiotin synthetase: bioD.
  Biotin <=> Biotinyl-5'-AMP. ATP + Biotin <=> Diphosphate + Biotinyl-5'-AMP (R01074, EC 6.3.4.15). Catalysed by BirA family transcriptional regulator, biotin operon repressor / biotin---[acetyl-CoA-carboxylase] ligase: birA (UPTC3659_0204).
  Biotinyl-5'-AMP <=> Holo-[carboxylase]. Biotinyl-5'-AMP + Apo-[carboxylase] <=> AMP + Holo-[carboxylase] (R05145, EC 6.3.4.15). Catalysed by BirA family transcriptional regulator, biotin operon repressor / biotin---[acetyl-CoA-carboxylase] ligase: birA.
  Urea <=> HCO3-. Urea + 2 H2O <=> HCO3- + 2 Ammonia (R13420, EC 3.5.1.5). Catalysed by urease subunit alpha: ureB (UPTC3659_0006); urease subunit gamma/beta: ureA (UPTC3659_0005).
  HCO3- <=> CO2. HCO3- + H+ <=> CO2 + H2O (R10092, EC 4.2.1.1). Catalysed by carbonic anhydrase: canB (UPTC3659_1714); carbonic anhydrase: cah (UPTC3659_1725).
  Reduced FMN <=> Prenylated FMNH2. Dimethylallyl phosphate + Reduced FMN <=> Prenylated FMNH2 + Orthophosphate (R11225, EC 2.5.1.129). Catalysed by flavin prenyltransferase: ubiX.
  Trimethylamine <=> Trimethylamine N-oxide. Trimethylamine + 2 Ferricytochrome c + H2O <=> Trimethylamine N-oxide + 2 Ferrocytochrome c + 2 H+ (R02560, EC 1.7.2.3). Catalysed by trimethylamine-N-oxide reductase (cytochrome c): UPTC3659_0450.
  Molybdoenzyme molybdenum cofactor <=> Guanylyl molybdenum cofactor. Molybdoenzyme molybdenum cofactor + GTP <=> Guanylyl molybdenum cofactor + Diphosphate (R11581, EC 2.7.7.77). Catalysed by molybdenum cofactor guanylyltransferase: mobA (UPTC3659_1750).
  Propanoate <=> Propanoyl phosphate. ATP + Propanoate <=> ADP + Propanoyl phosphate (R01353, EC 2.7.2.1). Catalysed by acetate kinase: ackA.
  Agmatine <=> N-Carbamoylputrescine. Agmatine + H2O <=> N-Carbamoylputrescine + Ammonia (R01416, EC 3.5.3.12). Catalysed by agmatine deiminase: aguA (UPTC3659_1104).
  N-Carbamoylputrescine <=> Putrescine. N-Carbamoylputrescine + H2O <=> Putrescine + CO2 + Ammonia (R01152, EC 3.5.1.53). Catalysed by N-carbamoylputrescine amidase: aguB (UPTC3659_1102).
  Spermidine <=> 1,3-Diaminopropane + 4-Aminobutyraldehyde. Spermidine + Oxygen + H2O <=> 1,3-Diaminopropane + 4-Aminobutyraldehyde + Hydrogen peroxide (R01914, EC 1.5.99.6). Catalysed by spermidine dehydrogenase: UPTC3659_1290.
  Spermidine <=> 1,3-Diaminopropane + 4-Aminobutyraldehyde. Spermidine + Acceptor + H2O <=> 1,3-Diaminopropane + 4-Aminobutyraldehyde + Reduced acceptor (R01915, EC 1.5.99.6). Catalysed by spermidine dehydrogenase: UPTC3659_1290.
  Agmatine <=> N1-[(S)-3-amino-3-carboxypropyl]agmatine. N1-[(S)-3-amino-3-carboxypropyl]agmatine + NADP+ + H2O <=> Agmatine + L-Aspartate 4-semialdehyde + NADPH + H+ (R13291, EC 1.5.1.55). Catalysed by carboxyaminopropylagmatine dehydrogenase: UPTC3659_0477.
  N1-[(S)-3-amino-3-carboxypropyl]agmatine <=> N1-(3-Aminopropyl)agmatine. N1-[(S)-3-amino-3-carboxypropyl]agmatine <=> N1-(3-Aminopropyl)agmatine + CO2 (R13284, EC 4.1.1.127). Catalysed by carboxyaminopropylagmatine decarboxylase: nspC (UPTC3659_0370).
  L-Glutamate 5-semialdehyde <=> L-Glutamate. L-Glutamate 5-semialdehyde + NAD+ + H2O <=> L-Glutamate + NADH + H+ (R00245, EC 1.2.1.88). Catalysed by RHH-type transcriptional regulator, proline utilization regulon repressor / proline dehydrogenase / delta 1-pyrroline-5-carboxylate dehydrogenase: putA.
  3'-Phosphoadenylyl sulfate <=> Adenylyl sulfate. 3'-Phosphoadenylyl sulfate + H2O <=> Adenylyl sulfate + Orthophosphate (R00508, EC 3.1.3.7). Catalysed by 3'(2'), 5'-bisphosphate nucleotidase: cysQ (UPTC3659_0176).
  sn-Glycerol 3-phosphate <=> Glycerone phosphate. sn-Glycerol 3-phosphate + NAD+ <=> Glycerone phosphate + NADH + H+ (R00842, EC 1.1.1.94). Catalysed by glycerol-3-phosphate dehydrogenase (NAD(P)+): gpsA (UPTC3659_1435).
  sn-Glycerol 3-phosphate <=> Glycerone phosphate. sn-Glycerol 3-phosphate + NADP+ <=> Glycerone phosphate + NADPH + H+ (R00844, EC 1.1.1.94). Catalysed by glycerol-3-phosphate dehydrogenase (NAD(P)+): gpsA.
  sn-Glycerol 3-phosphate <=> 1-Acyl-sn-glycerol 3-phosphate. Acyl phosphate + sn-Glycerol 3-phosphate <=> 1-Acyl-sn-glycerol 3-phosphate + Orthophosphate (R12241, EC 2.3.1.275). Catalysed by acyl phosphate:glycerol-3-phosphate acyltransferase: plsY (UPTC3659_0197).
  1,2-Diacyl-sn-glycerol <=> Phosphatidate. ATP + 1,2-Diacyl-sn-glycerol <=> ADP + Phosphatidate (R02240, EC 2.7.1.107). Catalysed by diacylglycerol kinase (ATP): dgkA (UPTC3659_0060).
  CDP-diacylglycerol <=> Phosphatidylglycerophosphate. CDP-diacylglycerol + sn-Glycerol 3-phosphate <=> CMP + Phosphatidylglycerophosphate (R01801, EC 2.7.8.5). Catalysed by CDP-diacylglycerol---glycerol-3-phosphate 3-phosphatidyltransferase: pgsA (UPTC3659_0720).
  Phosphatidylglycerophosphate <=> Phosphatidylglycerol. Phosphatidylglycerophosphate + H2O <=> Phosphatidylglycerol + Orthophosphate (R02029, EC 3.1.3.27). Catalysed by phosphatidylglycerophosphatase A: pgpA (UPTC3659_0261).
  D-Glucose 6-phosphate <=> D-Fructose 6-phosphate (R00771, EC 5.3.1.9). Catalysed by glucose-6-phosphate isomerase: pgi.
  D-Ornithine <=> 5-Amino-2-oxopentanoic acid. D-Ornithine + 2-Oxo acid <=> 5-Amino-2-oxopentanoic acid + D-Amino acid (R02459, EC 2.6.1.21). Catalysed by D-alanine transaminase: UPTC3659_1392.
  Cys-Gly <=> Glycine + L-Cysteine. Cys-Gly + H2O <=> L-Cysteine + Glycine (R00899, EC 3.4.11.1, 3.4.13.-). Catalysed by leucyl aminopeptidase: UPTC3659_0782; dipeptidase D: UPTC3659_0597.
  R-S-Cysteinylglycine <=> S-Substituted L-cysteine. R-S-Cysteinylglycine + H2O <=> S-Substituted L-cysteine + Glycine (R04951, EC 3.4.11.1, 3.4.13.-). Catalysed by leucyl aminopeptidase: UPTC3659_0782; dipeptidase D: UPTC3659_0597.
  L-Fuculose 1-phosphate <=> Glycerone phosphate. L-Fuculose 1-phosphate <=> Glycerone phosphate + (S)-Lactaldehyde (R02262, EC 4.1.2.17). Catalysed by L-fuculose-phosphate aldolase: UPTC3659_1397.
  Nitroalkane <=> Nitrite. Ethylnitronate + Oxygen + Reduced FMN <=> Acetaldehyde + Nitrite + FMN + H2O (R00025, EC 1.13.12.16). Catalysed by nitronate monooxygenase: npd (UPTC3659_0713).
  L-Asparagine <=> L-Aspartate. L-Asparagine + H2O <=> L-Aspartate + Ammonia (R00485, EC 3.5.1.1). Catalysed by L-asparaginase: ansB (UPTC3659_0098), UPTC3659_0490; L-asparaginase / beta-aspartyl-peptidase: UPTC3659_1605.
  Nitrile <=> Ammonia. Nitrile + 2 H2O <=> Carboxylate + Ammonia (R00540, EC 3.5.5.1). Catalysed by nitrilase: UPTC3659_1374.
  ITP <=> IMP. ITP + H2O <=> IMP + Diphosphate (R00720, EC 3.6.1.66). Catalysed by XTP/dITP diphosphohydrolase: UPTC3659_1500.
  ITP <=> IDP. ATP + IDP <=> ADP + ITP (R00722, EC 2.7.4.6). Catalysed by nucleoside-diphosphate kinase: ndk.
  Ethanol <=> Acetaldehyde. Ethanol + NADP+ <=> Acetaldehyde + NADPH + H+ (R00746, EC 1.1.1.2). Catalysed by alcohol dehydrogenase (NADP+): UPTC3659_0360.
  Deoxycytidine <=> dCMP. dCMP + H2O <=> Deoxycytidine + Orthophosphate (R01664, EC 3.1.3.5). Catalysed by 5'/3'-nucleotidase: surE.
  (R)-S-Lactoylglutathione <=> (R)-Lactate. (R)-S-Lactoylglutathione + H2O <=> Glutathione + (R)-Lactate (R01736, EC 3.1.2.6). Catalysed by hydroxyacylglutathione hydrolase: UPTC3659_1106.
  2-Keto-D-gluconic acid <=> D-Gluconic acid. D-Gluconic acid + FAD <=> 2-Keto-D-gluconic acid + FADH2 (R01741, EC 1.1.99.3). Catalysed by gluconate 2-dehydrogenase alpha chain: UPTC3659_0357; gluconate 2-dehydrogenase gamma chain: UPTC3659_0356.
  Nicotinamide-beta-riboside <=> Nicotinamide D-ribonucleotide. Nicotinamide D-ribonucleotide + H2O <=> Nicotinamide-beta-riboside + Orthophosphate (R02323, EC 3.1.3.5). Catalysed by 5'/3'-nucleotidase: surE.
  Nicotinamide D-ribonucleotide <=> NAD+. ATP + Nicotinamide D-ribonucleotide <=> Diphosphate + NAD+ (R00137, EC 2.7.7.18). Catalysed by nicotinate-nucleotide adenylyltransferase: nadD.
  Nicotinamide D-ribonucleotide <=> Nicotinate D-ribonucleotide. Nicotinamide D-ribonucleotide + H2O <=> Nicotinate D-ribonucleotide + Ammonia (R02322, EC 3.5.1.42). Catalysed by nicotinamide-nucleotide amidase: cinA (UPTC3659_1379).
  Deoxyuridine <=> dUMP. dUMP + H2O <=> Deoxyuridine + Orthophosphate (R02102, EC 3.1.3.5). Catalysed by 5'/3'-nucleotidase: surE.
  beta-D-Fructose 6-phosphate <=> alpha-D-Glucose 6-phosphate. alpha-D-Glucose 6-phosphate <=> beta-D-Fructose 6-phosphate (R02740, EC 5.3.1.9). Catalysed by glucose-6-phosphate isomerase: pgi.
  3-Oxoacyl-[acyl-carrier protein] <=> (3R)-3-Hydroxyacyl-[acyl-carrier protein]. (3R)-3-Hydroxyacyl-[acyl-carrier protein] + NADP+ <=> 3-Oxoacyl-[acyl-carrier protein] + NADPH + H+ (R02767, EC 1.1.1.100). Catalysed by 3-oxoacyl-[acyl-carrier protein] reductase: fabG.
  (3R)-3-Hydroxyacyl-[acyl-carrier protein] <=> trans-2,3-Dehydroacyl-[acyl-carrier protein]. (3R)-3-Hydroxyacyl-[acyl-carrier protein] <=> trans-2,3-Dehydroacyl-[acyl-carrier protein] + H2O (R10208, EC 4.2.1.59). Catalysed by 3-hydroxyacyl-[acyl-carrier-protein] dehydratase: fabZ.
  UDP-N-acetylmuramoyl-L-alanine <=> UDP-N-acetylmuramoyl-L-alanyl-D-glutamate. ATP + UDP-N-acetylmuramoyl-L-alanine + D-Glutamate <=> ADP + Orthophosphate + UDP-N-acetylmuramoyl-L-alanyl-D-glutamate (R02783, EC 6.3.2.9). Catalysed by UDP-N-acetylmuramoylalanine--D-glutamate ligase: murD (UPTC3659_0286).
  UDP-N-acetylmuramoyl-L-alanyl-gamma-D-glutamyl-L-lysine <=> UDPMurNAc(oyl-L-Ala-D-gamma-Glu-L-Lys-D-Ala-D-Ala). ATP + UDP-N-acetylmuramoyl-L-alanyl-gamma-D-glutamyl-L-lysine + D-Alanyl-D-alanine <=> ADP + Orthophosphate + UDPMurNAc(oyl-L-Ala-D-gamma-Glu-L-Lys-D-Ala-D-Ala) (R04573, EC 6.3.2.10). Catalysed by UDP-N-acetylmuramoyl-tripeptide--D-alanyl-D-alanine ligase: murF.
  UDPMurNAc(oyl-L-Ala-D-gamma-Glu-L-Lys-D-Ala-D-Ala) <=> MurAc(oyl-L-Ala-D-gamma-Glu-L-Lys-D-Ala-D-Ala)-diphospho-undecaprenol. UDPMurNAc(oyl-L-Ala-D-gamma-Glu-L-Lys-D-Ala-D-Ala) + di-trans,poly-cis-Undecaprenyl phosphate <=> UMP + MurAc(oyl-L-Ala-D-gamma-Glu-L-Lys-D-Ala-D-Ala)-diphospho-undecaprenol (R05629, EC 2.7.8.13). Catalysed by phospho-N-acetylmuramoyl-pentapeptide-transferase: mraY.
  MurAc(oyl-L-Ala-D-gamma-Glu-L-Lys-D-Ala-D-Ala)-diphospho-undecaprenol <=> Undecaprenyl-diphospho-N-acetylmuramoyl-(N-acetylglucosamine)-L-alanyl-gamma-D-glutamyl-L-lysyl-D-alanyl-D-alanine. MurAc(oyl-L-Ala-D-gamma-Glu-L-Lys-D-Ala-D-Ala)-diphospho-undecaprenol + UDP-N-acetyl-alpha-D-glucosamine <=> Undecaprenyl-diphospho-N-acetylmuramoyl-(N-acetylglucosamine)-L-alanyl-gamma-D-glutamyl-L-lysyl-D-alanyl-D-alanine + UDP (R05662, EC 2.4.1.227). Catalysed by UDP-N-acetylglucosamine--N-acetylmuramyl-(pentapeptide) pyrophosphoryl-undecaprenol N-acetylglucosamine transferase: murG.
  XTP <=> Xanthosine 5'-phosphate. XTP + H2O <=> Xanthosine 5'-phosphate + Diphosphate (R02720, EC 3.6.1.66). Catalysed by XTP/dITP diphosphohydrolase: UPTC3659_1500.
  Pantetheine <=> Pantetheine 4'-phosphate. ATP + Pantetheine <=> ADP + Pantetheine 4'-phosphate (R02971, EC 2.7.1.33). Catalysed by type III pantothenate kinase: coaX.
  UDP-N-acetylmuramoyl-L-alanine <=> UDP-N-acetylmuramate. ATP + UDP-N-acetylmuramate + L-Alanine <=> ADP + Orthophosphate + UDP-N-acetylmuramoyl-L-alanine (R03193, EC 6.3.2.8). Catalysed by UDP-N-acetylmuramate--alanine ligase: murC (UPTC3659_1372).
  3'-AMP <=> Adenosine. 3'-AMP + H2O <=> Adenosine + Orthophosphate (R01562, EC 3.1.3.6). Catalysed by 5'/3'-nucleotidase: surE.
  3'-UMP <=> Uridine. 3'-UMP + H2O <=> Uridine + Orthophosphate (R01877, EC 3.1.3.6). Catalysed by 5'/3'-nucleotidase: surE.
  Carbamate <=> Carbamoyl phosphate. ATP + Carbamate <=> ADP + Carbamoyl phosphate (R01395, EC 6.3.5.5). Catalysed by carbamoyl-phosphate synthase large subunit: carB; carbamoyl-phosphate synthase small subunit: carA.
  D-Allose 6-phosphate <=> D-Allulose 6-phosphate (R09030, EC 5.3.1.6). Catalysed by ribose 5-phosphate isomerase B: rpiB.
  Hydrogen selenide <=> Selenophosphoric acid. ATP + Hydrogen selenide + H2O <=> AMP + Selenophosphoric acid + Orthophosphate (R03595, EC 2.7.9.3). Catalysed by selenide, water dikinase: selD (UPTC3659_0378).
  Selenophosphoric acid <=> L-Selenocysteinyl-tRNA(Sec). L-Seryl-tRNA(Sec) + Selenophosphoric acid <=> L-Selenocysteinyl-tRNA(Sec) + Orthophosphate (R08219, EC 2.9.1.1). Catalysed by L-seryl-tRNA(Ser) seleniumtransferase: selA (UPTC3659_1509).
  Glutaminyl-tRNA <=> L-Glutamyl-tRNA(Gln). Glutaminyl-tRNA + L-Glutamate + Orthophosphate + ADP <=> L-Glutamyl-tRNA(Gln) + L-Glutamine + ATP + H2O (R03905, EC 6.3.5.7). Catalysed by aspartyl-tRNA(Asn)/glutamyl-tRNA(Gln) amidotransferase subunit A: gatA (UPTC3659_1377); aspartyl-tRNA(Asn)/glutamyl-tRNA(Gln) amidotransferase subunit B: gatB (UPTC3659_1436); aspartyl-tRNA(Asn)/glutamyl-tRNA(Gln) amidotransferase subunit C: gatC (UPTC3659_0513).
  L-Glutamyl-tRNA(Gln) <=> L-Glutamate. ATP + L-Glutamate + tRNA(Gln) <=> AMP + Diphosphate + L-Glutamyl-tRNA(Gln) (R03651, EC 6.1.1.24). Catalysed by nondiscriminating glutamyl-tRNA synthetase: gltX1.
  3'-CMP <=> Cytidine. 3'-CMP + H2O <=> Cytidine + Orthophosphate (R02370, EC 3.1.3.6). Catalysed by 5'/3'-nucleotidase: surE.
  L-Selenocystathionine <=> Selenohomocysteine. L-Selenocystathionine + H2O <=> Selenohomocysteine + Ammonia + Pyruvate (R04941, EC 4.4.1.13). Catalysed by cysteine-S-conjugate beta-lyase: metC.
  L-Selenomethionine <=> Selenomethionyl-tRNA(Met). ATP + L-Selenomethionine + tRNA(Met) <=> AMP + Diphosphate + Selenomethionyl-tRNA(Met) (R04773, EC 6.1.1.10). Catalysed by methionyl-tRNA synthetase: metS (UPTC3659_0831).
  Guanosine 3'-phosphate <=> Guanosine. Guanosine 3'-phosphate + H2O <=> Guanosine + Orthophosphate (R02148, EC 3.1.3.6). Catalysed by 5'/3'-nucleotidase: surE.
  L-Allothreonine <=> L-2-Amino-3-oxobutanoic acid. L-Allothreonine + NADP+ <=> L-2-Amino-3-oxobutanoic acid + NADPH + H+ (R10851, EC 1.1.1.381). Catalysed by 3-hydroxy acid dehydrogenase / malonic semialdehyde reductase: UPTC3659_1183.
  (S)-2-Aminobutanoate <=> 2-Oxobutanoate. (S)-2-Aminobutanoate + 2-Oxoglutarate <=> 2-Oxobutanoate + L-Glutamate (R10991, EC 2.6.1.42). Catalysed by branched-chain amino acid aminotransferase: ilvE.
  H. pylori KDO2-lipid IVA <=> Stearoyl-KDO2-lipid IVA. Octadecanoyl-[acyl-carrier protein] + H. pylori KDO2-lipid IVA <=> Stearoyl-KDO2-lipid IVA + Acyl-carrier protein (R12193, EC 2.3.1.-). Catalysed by Kdo2-lipid IVA lauroyltransferase/acyltransferase: waaM.
  Acyl-[acyl-carrier protein] <=> Acyl phosphate. Acyl-[acyl-carrier protein] + Orthophosphate <=> Acyl phosphate + Acyl-carrier protein (R12240, EC 2.3.1.274). Catalysed by phosphate acyltransferase: plsX (UPTC3659_1547).
  Acyl-[acyl-carrier protein] + Malonyl-[acyl-carrier protein] <=> 3-Oxoacyl-[acyl-carrier protein] + CO2 + Acyl-carrier protein (R02768, EC 2.3.1.179). Catalysed by 3-oxoacyl-[acyl-carrier-protein] synthase II: fabF.

## Other genes on the map
  ccoN (UPTC3659_0390): cytochrome c oxidase CcoNOPQ, cbb3-type, subunit I [K00404; EC 7.1.1.9]
  ccoO (UPTC3659_0391): cytochrome c oxidase CcoNOPQ, cbb3-type, membrane-bound monoheme cytochrome c subunit II [K00405]
  ccoP (UPTC3659_0393): cytochrome c oxidase CcoNOPQ, cbb3-type, membrane-bound monoheme cytochrome c subunit III [K00406]
  ccoQ (UPTC3659_0392): cytochrome c oxidase CcoNOPQ, cbb3-type, subunit IV [K00407]
  petA (UPTC3659_1312): ubiquinol cytochrome c oxidoreductase PetABC, 2Fe-2S subunit [K00411; EC 7.1.1.8]
  petB (UPTC3659_1311): ubiquinol cytochrome c oxidoreductase PetABC, cytochrome b subunit [K00412]
  petC (UPTC3659_1310): ubiquinol cytochrome c oxidoreductase PetABC, membrane-bound cytochrome c subunit [K00413]
  atpB (UPTC3659_1437): ATP synthase, F0 complex, a subunit [K02108]
  atpF' (UPTC3659_0207): ATP synthase, F0 complex, b' subunit [K02109]
  atpF (UPTC3659_0208): ATP synthase, F0 complex, b subunit [K02109]
  atpE (UPTC3659_1430): ATP synthase, F0 complex, c subunit [K02110]
  atpA (UPTC3659_0210): ATP synthase, F1 complex, alpha subunit [K02111; EC 7.1.2.2, 7.2.2.1]
  atpD (UPTC3659_0212): ATP synthase, F1 complex, beta subunit [K02112; EC 7.1.2.2, 7.2.2.1]
  atpH (UPTC3659_0209): ATP synthase, F1 complex, delta subunit [K02113]
  atpC (UPTC3659_0213): ATP synthase, F1 complex, epsilon subunit [K02114]
  atpG (UPTC3659_0211): ATP synthase, F1 complex, gamma subunit [K02115]
  waaC (UPTC3659_1467): heptosyltransferase I [K02841; EC 2.4.99.23]
  waaF (UPTC3659_1455): heptosyltransferase II [K02843; EC 2.4.99.24]
  ftsI (UPTC3659_1280): cell division protein FtsI / penicillin-binding protein [K03587; EC 3.4.16.4]
  ndh (UPTC3659_1117): NADH:quinone oxidoreductase II [K03885; EC 1.6.5.9]
  pbpA (UPTC3659_1287): penicillin-binding protein 1A [K05366; EC 2.4.99.28, 3.4.16.4]
  pbpB (UPTC3659_1709): penicillin-binding protein 1C [K05367; EC 2.4.99.28]
  mrdA (UPTC3659_0757): penicillin-binding protein 2 [K05515; EC 3.4.16.4]
  cccA (UPTC3659_0502): periplasmic monoheme cytochrome c553 [K08738]

## Modules complete in this genome
  Valine/isoleucine biosynthesis, pyruvate => valine / 2-oxobutanoate => isoleucine (M00019)
  Serine biosynthesis, glycerate-3P => serine (M00020)
  Cysteine biosynthesis, serine => cysteine (M00021)
  Shikimate pathway, phosphoenolpyruvate + erythrose-4P => chorismate (M00022)
  Histidine biosynthesis, PRPP => histidine (M00026)
  Adenine ribonucleotide biosynthesis, IMP => ADP,ATP (M00049)
  Guanine ribonucleotide biosynthesis, IMP => GDP,GTP (M00050)
  Pyrimidine ribonucleotide biosynthesis, UMP => UDP/UTP,CDP/CTP (M00052)
  Cytochrome c oxidase, cbb3-type (M00156)
  Deoxyribonucleotide biosynthesis, ADP/GDP/CDP/UDP => dATP/dGTP/dCTP/dUTP (M00053)
  CMP-KDO biosynthesis, ribulose-5P => CMP-KDO (M00063)
  ADP-LDmanHep biosynthesis, sedoheptulose-7P => ADP-LDmanHep (M00064)
  NADH:quinone oxidoreductase, prokaryotes (M00144)
  Glycolysis, core module involving three-carbon compounds (M00002)
  Gluconeogenesis, oxaloacetate => fructose-6P (M00003)
  PRPP biosynthesis, ribose-5P => PRPP (M00005)
  Pentose phosphate pathway, non-oxidative phase, fructose-6P => ribose-5P (M00007)
  Threonine biosynthesis, aspartate => homoserine => threonine (M00018)
  Coenzyme A biosynthesis, pantothenate => CoA (M00120)
  Heme biosynthesis, plants and bacteria, glutamate => heme (M00121)
  Biotin biosynthesis, pimeloyl-ACP/CoA => biotin (M00123)
  Cytochrome bc1 complex respiratory unit (M00151)
  Dissimilatory nitrate reduction, nitrate => ammonia (M00530)
  Isoleucine biosynthesis, threonine => 2-oxobutanoate => isoleucine (M00570)
  F-type ATPase, prokaryotes and chloroplasts (M00157)
  Phosphate acetyltransferase-acetate kinase pathway, acetyl-CoA => acetate (M00579)
  Fatty acid biosynthesis, initiation (M00082)
  Pyruvate oxidation, pyruvate => acetyl-CoA (M00307)
  Phosphatidylcholine (PC) biosynthesis, PE => PC (M00091)
  Phosphatidylethanolamine (PE) biosynthesis, PA => PS => PE (M00093)
  Arginine biosynthesis, ornithine => arginine (M00844)
  Molybdenum cofactor biosynthesis, GTP => molybdenum cofactor (M00880)
  Menaquinone biosynthesis, modified futalosine pathway (M00931)
  Proline degradation, proline => glutamate (M00970)
  UDP-GlcNAc biosynthesis, prokaryotes, Fru-6P => UDP-GlcNAc (M00909)
  Thiamine salvage pathway, HMP/HET => TMP (M00899)
  UDP-MurNAc biosynthesis, Fru-6P => UDP-MurNAc (M00995)
  GDP-DDmanHep biosynthesis, sedoheptulose-7P => GDP-DDmanHep (M01028)
  PreQ1 biosynthesis, GTP => 7-Aminomethyl-7-deazaguanine (M00988)
  CMP-Pse5Ac7Ac biosynthesis, UDP-GlcNAc => CMP-Pse5Ac7Ac (M01007)
  UDP-BacNAc4NAc biosynthesis, UDP-GlcNAc => UDP-BacNAc4NAc (M01010)
  UDP-ManNAcA biosynthesis, UDP-GlcNAc => UDP-ManNAcA (M01014)
